Model_iJB785 (Doeme/ISB18): Cofactor biosynthesis: Folate biosynthesis
Organism: Synechococcus elongatus PCC 7942 = FACHB-805
18 reactions and 15 genes.

1. GTP cyclohydrolase I (GTPCI), EC 3.5.4.16
   GTP + H2O => H+ + 2-Amino-4-hydroxy-6-(erythro-1,2,3-trihydroxypropyl)dihydropteridinetriphosphate + Formate  (cytosol)
   Genes: Synpcc7942_1597

2. Dihydroneopterin triphosphate pyrophosphatase (DNTPPA), EC 3.6.1.67
   H2O + 2-Amino-4-hydroxy-6-(erythro-1,2,3-trihydroxypropyl)dihydropteridinetriphosphate => H+ + Diphosphate + Dihydroneopterin phosphate  (cytosol)

3. Dihydroneopterin monophosphate dephosphorylase (DNMPPA), EC 3.6.1, 3.6.1.-
   H2O + Dihydroneopterin phosphate => Orthophosphate + 2-Amino-4-hydroxy-6-(D-erythro-1,2,3-trihydroxypropyl)-7,8-  (cytosol)

4. Dihydroneopterin aldolase (DHNPA_1)
   2-Amino-4-hydroxy-6-(D-erythro-1,2,3-trihydroxypropyl)-7,8- => Glycolaldehyde + 2-Amino-4-hydroxy-6-hydroxymethyl-7,8-dihydropteridine  (cytosol)
   Genes: Synpcc7942_0040

5. ATP:2-amino-4-hydroxy-6-hydroxymethyl-7,8-dihydropteridine 6'-pyrophosphotransferase (HPPK)
   2-Amino-4-hydroxy-6-hydroxymethyl-7,8-dihydropteridine + ATP <=> H+ + AMP + 2-Amino-7,8-dihydro-4-hydroxy-6-(diphosphooxymethyl)pteridine  (cytosol)
   Genes: Synpcc7942_2272

6. 7,8-dihydropteroate synthase (FOLD3), EC 2.5.1.15
   4-Aminobenzoate + 2-Amino-7,8-dihydro-4-hydroxy-6-(diphosphooxymethyl)pteridine => Dihydropteroate + Diphosphate  (cytosol)
   Genes: Synpcc7942_2303

7. Dihydrofolate synthase (DHFS), EC 6.3.2.12, 6.3.2.17
   Dihydropteroate + L-Glutamate + ATP => Orthophosphate + Dihydrofolate + ADP + H+  (cytosol)
   Genes: Synpcc7942_0944

8. Dihydrofolate reductase (DHFR), EC 1.5.1.3
   Dihydrofolate + H+ + NADPH => Tetrahydrofolate + NADP+  (cytosol)
   Genes: Synpcc7942_1186

9. Glycolaldehyde dehydrogenase (NADPH utilizing) (GCALDDy)
   Glycolaldehyde + H2O + NADP+ => Glycolate + 2 H+ + NADPH  (cytosol)
   Genes: Synpcc7942_0489

10. 6-pyruvoyltetrahydropterin synthase (PTHPS), EC 4.2.3.12
   2-Amino-4-hydroxy-6-(erythro-1,2,3-trihydroxypropyl)dihydropteridinetriphosphate => Triphosphate + 6-pyruvoyl-5,6,7,8-tetrahydropterin  (cytosol)
   Genes: Synpcc7942_1184

11. pyruvoyl-tetrahydropterin reductase (SPR), EC 1.1.1.153
   2 H+ + 2 NADPH + 6-pyruvoyl-5,6,7,8-tetrahydropterin => 2 NADP+ + (6R)-5,6,7,8-tetrahydrobiopterin  (cytosol)
   Genes: Synpcc7942_1819

12. UDP-glucose:tetrahydrobiopterin glucosyltransferase (THBTGT)
   UDP-glucose + (6R)-5,6,7,8-tetrahydrobiopterin => UDP + H+ + 1-O-(L-erythro-biopterin-2-yl)-a-glucose  (cytosol)
   Genes: Synpcc7942_1918

13. Methylenetetrahydrofolate dehydrogenase (NADP) (MTHFD), EC 1.5.1.5
   5,10-Methylenetetrahydrofolate + NADP+ <=> 5,10-Methenyltetrahydrofolate + NADPH  (cytosol)
   Genes: Synpcc7942_0777

14. Methenyltetrahydrofolate cyclohydrolase (MTHFC), EC 1.5.1.15, 3.5.4.9
   H2O + 5,10-Methenyltetrahydrofolate <=> H+ + 10-Formyltetrahydrofolate  (cytosol)
   Genes: Synpcc7942_0777

15. Formyltetrahydrofolate deformylase (FTHFD), EC 3.5.1.10
   H2O + 10-Formyltetrahydrofolate => Tetrahydrofolate + H+ + Formate  (cytosol)
   Genes: Synpcc7942_1008

16. 5, 10 methylenetetrahydrofolate reductase NADPH (MTHFR3_1), EC 1.5.1.20
   5,10-Methylenetetrahydrofolate + H+ + NADPH => NADP+ + 5-Methyltetrahydrofolate  (cytosol)
   Genes: Synpcc7942_1309

17. 4-amino-4-deoxychorismate synthase (ADCS), EC 2.6.1.85
   L-Glutamine + Chorismate => 4-Amino-4-deoxychorismate + L-Glutamate  (cytosol)
   Genes: Synpcc7942_1334

18. 4-aminobenzoate synthase (ADCL), EC 4.1.3.38
   4-Amino-4-deoxychorismate => 4-Aminobenzoate + Pyruvate + H+  (cytosol)
   Genes: Synpcc7942_1335